Glycine, serine, alanine, and threonine metabolism in Lactobacillus fermentum ATCC 14931
Subsystem of AGORA2 Lactobacillus fermentum ATCC 14931, a genome-scale metabolic model of Lactobacillus fermentum ATCC 14931, version 2.01. It holds 13 reactions and 14 genes.
Reactions are grouped by the subsystem they have in other AGORA2 strains.

1. L-2-amino-3-oxobutanoate decarboxylation (spontaneous), EC 1.1.1.381
   L-2-amino-3-oxobutanoic acid + H+ => ammonioacetone + CO2  (cytoplasm)
   MetaNetX MNXR68366

2. aspartate kinase, irreversible
   L-aspartate + ATP => 4-Phospho-L-aspartate + ADP  (cytoplasm)
   Genes: 525325.3.1154.peg

3. aspartate-semialdehyde dehydrogenase, EC 1.2.1.11
   L-Aspartate 4-semialdehyde + NADP+ + phosphate <=> 4-Phospho-L-aspartate + H+ + NADPH  (cytoplasm)
   Genes: 525325.3.1147_2.peg
   MetaNetX MNXR832

4. Glycine Hydroxymethyltransferase, Reversible, EC 2.1.2.1
   L-serine + 5,6,7,8-Tetrahydrofolate <=> Glycine + H2O + 5,10-Methylenetetrahydrofolate  (cytoplasm)
   Genes: 525325.3.877.peg
   Rhea 15484; KEGG R00945; MetaNetX MNXR100142

5. homoserine dehydrogenase (NADH), EC 1.1.1.3
   L-homoserine + NAD+ <=> L-Aspartate 4-semialdehyde + H+ + NADH  (cytoplasm)
   Genes: 525325.3.1204.peg or 525325.3.440.peg
   MetaNetX MNXR3044

6. homoserine dehydrogenase (NADPH), EC 1.1.1.3
   L-homoserine + NADP+ <=> L-Aspartate 4-semialdehyde + H+ + NADPH  (cytoplasm)
   Genes: 525325.3.1204.peg or 525325.3.440.peg
   MetaNetX MNXR3045

7. homoserine kinase, EC 2.7.1.39
   ATP + L-homoserine => ADP + H+ + O-phosphonato-L-homoserine(2-)  (cytoplasm)
   Genes: 525325.3.1203_6.peg
   Rhea 13988; KEGG R01771; MetaNetX MNXR100737

8. Threonine Synthase, EC 4.2.3.1
   H2O + O-phosphonato-L-homoserine(2-) => phosphate + L-threonine  (cytoplasm)
   Genes: 525325.3.1205.peg
   KEGG R01466; MetaNetX MNXR104846

9. 3-Phospho-D-glycerateNAD+ 2-oxidoreductase, EC 1.1.1.95
   3-Phospho-D-glycerate + NAD+ <=> 3-phosphonatooxypyruvate(3-) + H+ + NADH  (cytoplasm)
   Genes: 525325.3.1116.peg or 525325.3.493.peg or 525325.3.580.peg
   MetaNetX MNXR4184

10. Phosphoserine Transaminase, EC 2.6.1.52
   3-phosphonatooxypyruvate(3-) + L-glutamate => 2-Oxoglutarate + O-Phospho-L-serine  (cytoplasm)
   Genes: 525325.3.494_2.peg
   Rhea 14332; KEGG R04173; MetaNetX MNXR103225

11. serine-pyruvate aminotransferase, EC 2.6.1.51
   Pyruvate + L-serine <=> L-alanine + 3-hydroxypyruvate  (cytoplasm)
   Genes: (525325.3.peg.1491 and 525325.3.peg.1492) or (525325.3.peg.1491 and 525325.3.peg.1492)
   KEGG R00585; MetaNetX MNXR104504

12. glycerate dehydrogenase, EC 1.1.1.29
   H+ + 3-hydroxypyruvate + NADH <=> D-glycerate + NAD+  (cytoplasm)
   Genes: 525325.3.peg.1490
   MetaNetX MNXR2769

13. Glycerate dehydrogenase (NADP), EC 1.1.1.79, 1.1.1.81
   H+ + 3-hydroxypyruvate + NADPH <=> D-glycerate + NADP+  (cytoplasm)
   Genes: 525325.3.peg.1490
   MetaNetX MNXR3016

Genes: 525325.3.1147_2.peg, 525325.3.1154.peg, 525325.3.877.peg, 525325.3.peg.1490, 525325.3.1204.peg, 525325.3.440.peg, 525325.3.1203_6.peg, 525325.3.1116.peg, 525325.3.493.peg, 525325.3.580.peg, 525325.3.494_2.peg, 525325.3.peg.1491, 525325.3.peg.1492, 525325.3.1205.peg